Cardiolipin Biosynthesis CL(16:1(9Z)/20:4(5Z,8Z,11Z,14Z)/16:1(9Z)/22:6(4Z,7Z,10Z,13Z,16Z,19Z)) (SMP0077972, PW078988)

Organism: Bos taurus
Category: Metabolic

Description
Cardiolipin (CL) is an important component of the inner mitochondrial membrane where it constitutes about 20% of the total lipid composition. It is essential for the optimal function of numerous enzymes that are involved in mitochondrial energy metabolism. (Wikipedia) Cardiolipin biosynthesis occurs mainly in the mitochondria, but there also exists an alternative synthesis route for CDP-diacylglycerol that takes place in the endoplasmic reticulum. This second route may supplement this pathway. All membrane-localized enzymes are coloured dark green in the image. First, dihydroxyacetone phosphate (or glycerone phosphate) from glycolysis is used by the cytosolic enzyme glycerol-3-phosphate dehydrogenase [NAD(+)] to synthesize sn-glycerol 3-phosphate. Second, the mitochondrial outer membrane enzyme glycerol-3-phosphate acyltransferase esterifies an acyl-group to the sn-1 position of sn-glycerol 3-phosphate to form 1-acyl-sn-glycerol 3-phosphate (lysophosphatidic acid or LPA). Third, the enzyme 1-acyl-sn-glycerol-3-phosphate acyltransferase converts LPA into phosphatidic acid (PA or 1,2-diacyl-sn-glycerol 3-phosphate) by esterifying an acyl-group to the sn-2 position of the glycerol backbone. PA is then transferred to the inner mitochondrial membrane to continue cardiolipin synthesis. Fourth, magnesium-dependent phosphatidate cytidylyltransferase catalyzes the conversion of PA into CDP-diacylglycerol. Fifth, CDP-diacylglycerol--glycerol-3-phosphate 3-phosphatidyltransferase synthesizes phosphatidylglycerophosphate (PGP). Sixth, phosphatidylglycerophosphatase and protein-tyrosine phosphatase dephosphorylates PGP to form phosphatidylglycerol (PG). Last, cardiolipin synthase catalyzes the synthesis of cardiolipin by transferring a phosphatidyl group from a second CDP-diacylglycerol to PG. It requires a divalent metal cation cofactor.

Proteins
Glycerol-3-phosphate dehydrogenase [NAD(+)], cytoplasmic (GPD1, Q5EA88); Phosphatidate cytidylyltransferase 2 (CDS2, A0JNC1); Dihydroxyacetone phosphate acyltransferase (GNPAT, A4IF87); CDP-diacylglycerol--glycerol-3-phosphate 3-phosphatidyltransferase, mitochondrial (PGS1, Q2KJ28); CRLS1 protein (CRLS1, A5PJS7); Protein tyrosine phosphatase, mitochondrial 1 (PTPMT1, Q2NKZ7); 1-acyl-sn-glycerol-3-phosphate acyltransferase delta (AGPAT4, Q5E9R2)

Metabolites
Arachidonyl-CoA; CDP-DG(16:1(9Z)/20:4(5Z,8Z,11Z,14Z)); CDP-DG(16:1(9Z)/22:6(4Z,7Z,10Z,13Z,16Z,19Z)); CL(16:1(9Z)/20:4(5Z,8Z,11Z,14Z)/16:1(9Z)/22:6(4Z,7Z,10Z,13Z,16Z,19Z)); Coenzyme A; Cytidine monophosphate; Cytidine triphosphate; Dihydroxyacetone phosphate; Glycerol 3-phosphate; Hydrogen Ion; LPA(16:1(9Z)/0:0); NAD; NADH; PA(16:1(9Z)/20:4(5Z,8Z,11Z,14Z)); PG(16:1(9Z)/20:4(5Z,8Z,11Z,14Z)); PGP(16:1(9Z)/20:4(5Z,8Z,11Z,14Z)); Palmitoleyl-CoA; Phosphate; Pyrophosphate; Water

Steps
1. NADH + Dihydroxyacetone phosphate + Hydrogen Ion => NAD + Glycerol 3-phosphate; catalysed by Glycerol-3-phosphate dehydrogenase [NAD(+)], cytoplasmic (GPD1)
2. Palmitoleyl-CoA + Glycerol 3-phosphate => Coenzyme A + LPA(16:1(9Z)/0:0); catalysed by Dihydroxyacetone phosphate acyltransferase (GNPAT)
3. LPA(16:1(9Z)/0:0) + Arachidonyl-CoA => Coenzyme A + PA(16:1(9Z)/20:4(5Z,8Z,11Z,14Z)); catalysed by 1-acyl-sn-glycerol-3-phosphate acyltransferase delta (AGPAT4)
4. Transport: PA(16:1(9Z)/20:4(5Z,8Z,11Z,14Z)) [Mitochondrial Outer Membrane] => PA(16:1(9Z)/20:4(5Z,8Z,11Z,14Z)) [Mitochondrial Inner Membrane]
5. Cytidine triphosphate + PA(16:1(9Z)/20:4(5Z,8Z,11Z,14Z)) => Pyrophosphate + CDP-DG(16:1(9Z)/20:4(5Z,8Z,11Z,14Z)); catalysed by Phosphatidate cytidylyltransferase 2 (CDS2); EC 2.7.7.41
6. CDP-DG(16:1(9Z)/20:4(5Z,8Z,11Z,14Z)) + Glycerol 3-phosphate => Cytidine monophosphate + PGP(16:1(9Z)/20:4(5Z,8Z,11Z,14Z)); catalysed by CDP-diacylglycerol--glycerol-3-phosphate 3-phosphatidyltransferase, mitochondrial (PGS1); EC 2.7.8.5
7. Water + PGP(16:1(9Z)/20:4(5Z,8Z,11Z,14Z)) => Phosphate + PG(16:1(9Z)/20:4(5Z,8Z,11Z,14Z)); catalysed by Protein tyrosine phosphatase, mitochondrial 1 (PTPMT1)
8. CDP-DG(16:1(9Z)/22:6(4Z,7Z,10Z,13Z,16Z,19Z)) + PG(16:1(9Z)/20:4(5Z,8Z,11Z,14Z)) => Cytidine monophosphate + CL(16:1(9Z)/20:4(5Z,8Z,11Z,14Z)/16:1(9Z)/22:6(4Z,7Z,10Z,13Z,16Z,19Z)); catalysed by CRLS1 protein (CRLS1)

Linked pathways
Glycolysis via Dihydroxyacetone phosphate